AGORA2 Clostridium butyricum DSM 10702: Pyrimidine synthesis
Organism: Clostridium butyricum DSM 10702
25 reactions and 22 genes.

1. Carbamoyl-Phosphate Synthase (Glutamine-Hydrolysing) (CBPS), EC 6.3.5.5
   2 ATP + L-glutamine + Water + Bicarbonate -> 2 ADP + Carbamoyl phosphate + L-glutamate + 2 proton + hydrogenphosphate  (cytosol)
   Genes: 1316931.3.3238_1.peg or 1316931.3.3239_4.peg

2. aspartate carbamoyltransferase (ASPCT), EC 2.1.3.2
   L-aspartate + Carbamoyl phosphate -> N-Carbamoyl-L-aspartate + proton + hydrogenphosphate  (cytosol)
   Genes: 1316931.3.1380_5.peg

3. Dihydroorotase (DHORTS), EC 3.5.2.3
   (S)-dihydroorotate + Water <-> N-Carbamoyl-L-aspartate + proton  (cytosol)
   Genes: 1316931.3.1378_6.peg

4. CTP Synthase (Glutamine) (CTPS2), EC 6.3.4.2
   ATP + L-glutamine + Water + UTP -> ADP + CTP + L-glutamate + 2 proton + hydrogenphosphate  (cytosol)
   Genes: 1316931.3.2958_19.peg

5. dihydoorotic acid dehydrogenase (quinone8) (DHORD2), EC 1.3.5.2
   (S)-dihydroorotate + Ubiquinone-8 -> Orotate + Ubiquinol-8  (cytosol)
   Genes: 1316931.3.1866_7.peg

6. Orotidine-5-phosphate pyrophosphate phosphoribosyltransferase (OROTPT), EC 2.4.2.10
   Orotate + 5-Phospho-alpha-D-ribose 1-diphosphate -> Orotidine 5-phosphate + Diphosphate  (cytosol)
   Genes: 1316931.3.1374_13.peg

7. Orotidine-5-Phosphate Decarboxylase (OMPDC), EC 4.1.1.23
   proton + Orotidine 5-phosphate -> Carbon dioxide + UMP  (cytosol)
   Genes: 1316931.3.1377_14.peg

8. dihydroorotic acid (menaquinone-8) (DHORD5), EC 1.3.5.2
   (S)-dihydroorotate + Menaquinone 8 -> Menaquinol 8 + Orotate  (cytosol)
   Genes: 1316931.3.1866_7.peg

9. Fumarate dependent DHORD (DHORDfum), EC 1.3.98.1
   (S)-dihydroorotate + Fumarate -> Orotate + Succinate  (cytosol)
   Genes: 1316931.3.peg.1866

10. (S)-Dihydroorotateoxygen oxidoreductase (DHORDi), EC 1.3.3.1
   (S)-dihydroorotate + O2 -> Hydrogen peroxide + Orotate  (cytosol)
   Genes: g.31994.CDS.1927 or (g.31994.CDS.1825 and g.31994.CDS.1231)

11. Uridine Kinase (ATP:Uridine) (URIK1), EC 2.7.1.213, 2.7.1.48
   ATP + Uridine -> ADP + proton + UMP  (cytosol)
   Genes: (g.31994.CDS.1850 or g.31994.CDS.3573) or g.31994.CDS.666

12. cytidine kinase (dCTP:Cytidine) (URIK10), EC 2.7.1.48
   Cytidine + dCTP -> CMP + dCDP + proton  (cytosol)
   Genes: g.31994.CDS.666

13. cytidine kinase (dUTP:Cytidine) (URIK11), EC 2.7.1.48
   Cytidine + dUTP -> CMP + dUDP + proton  (cytosol)
   Genes: g.31994.CDS.666

14. cytidine kinase (dATP:Cytidine) (URIK12), EC 2.7.1.48
   Cytidine + dATP -> CMP + dADP + proton  (cytosol)
   Genes: g.31994.CDS.666

15. cytidine kinase (dGTP:Cytidine) (URIK13), EC 2.7.1.48
   Cytidine + dGTP -> CMP + dGDP + proton  (cytosol)
   Genes: g.31994.CDS.666

16. cytidine kinase (dTTP:Cytidine) (URIK14), EC 2.7.1.48
   Cytidine + dTTP -> CMP + dTDP + proton  (cytosol)
   Genes: g.31994.CDS.666

17. uridine kinase (GTP:Uridine) (URIK2), EC 2.7.1.48
   GTP + Uridine -> GDP + proton + UMP  (cytosol)
   Genes: (g.31994.CDS.1850 or g.31994.CDS.3573) or g.31994.CDS.666

18. uridine kinase (ITP:Uridine) (URIK3), EC 2.7.1.48
   ITP(3-) + Uridine -> proton + IDP(3-) + UMP  (cytosol)
   Genes: (g.31994.CDS.1850 or g.31994.CDS.3573) or g.31994.CDS.666

19. uridine kinase (UTP:Uridine) (URIK4), EC 2.7.1.48
   Uridine + UTP -> proton + UDP + UMP  (cytosol)
   Genes: g.31994.CDS.666

20. uridine kinase (dCTP:Uridine) (URIK5), EC 2.7.1.48
   dCTP + Uridine -> dCDP + proton + UMP  (cytosol)
   Genes: g.31994.CDS.666

21. uridine kinase (dUTP:Uridine) (URIK6), EC 2.7.1.48
   dUTP + Uridine -> dUDP + proton + UMP  (cytosol)
   Genes: g.31994.CDS.666

22. uridine kinase (dATP:Uridine) (URIK7), EC 2.7.1.48
   dATP + Uridine -> dADP + proton + UMP  (cytosol)
   Genes: g.31994.CDS.666

23. uridine kinase (dGTP:Uridine) (URIK8), EC 2.7.1.48
   dGTP + Uridine -> dGDP + proton + UMP  (cytosol)
   Genes: g.31994.CDS.666

24. uridine kinase (dTTP:Uridine) (URIK9), EC 2.7.1.48
   dTTP + Uridine -> dTDP + proton + UMP  (cytosol)
   Genes: g.31994.CDS.666

25. yUMP synthetase (YUMPS), EC 4.2.1.70
   alpha-D-Ribose 5-phosphate + uracil <-> Water + Pseudouridine 5-phosphate  (cytosol)
   Genes: (g.31994.CDS.22 and g.31994.CDS.1441) or unknown genes and (g.31994.CDS.963 or g.31994.CDS.2793) and g.31994.CDS.2242 and g.31994.CDS.167 and g.31994.CDS.3481)